# Microbial metabolism in diverse environments - Acetobacter persici
KEGG pathway aper01120
Organism: Acetobacter persici (Prokaryotes > Bacteria > Alphaproteobacteria > Acetobacter)
Genes are placed on KEGG's reference pathway by orthology. The organism may not use every step.
Class: Pathway map

## Pentose phosphate pathway, oxidative phase, glucose-6P => ribulose-5P (module M00006, complete in this genome)
1. beta-D-Glucose 6-phosphate <=> D-Glucono-1,5-lactone 6-phosphate. beta-D-Glucose 6-phosphate + NADP+ <=> D-Glucono-1,5-lactone 6-phosphate + NADPH + H+ (R02736, EC 1.1.1.363, 1.1.1.49). Catalysed by glucose-6-phosphate 1-dehydrogenase: A0U91_12625. Alternatively: beta-D-Glucose 6-phosphate + NAD+ <=> D-Glucono-1,5-lactone 6-phosphate + NADH + H+ (R10907, EC 1.1.1.363). Catalysed by glucose-6-phosphate 1-dehydrogenase: A0U91_12625.
2. D-Glucono-1,5-lactone 6-phosphate <=> 6-Phospho-D-gluconate. D-Glucono-1,5-lactone 6-phosphate + H2O <=> 6-Phospho-D-gluconate (R02035, EC 3.1.1.31). Catalysed by 6-phosphogluconolactonase: A0U91_10265; 6-phosphogluconolactonase: A0U91_02525.
3. 6-Phospho-D-gluconate <=> D-Ribulose 5-phosphate. 6-Phospho-D-gluconate + NADP+ <=> D-Ribulose 5-phosphate + CO2 + NADPH + H+ (R01528, EC 1.1.1.44). Catalysed by 6-phosphogluconate dehydrogenase: A0U91_10275. Alternatively: 6-Phospho-D-gluconate + NAD+ <=> D-Ribulose 5-phosphate + CO2 + NADH + H+ (R10221, EC 1.1.1.343). Catalysed by 6-phosphogluconate dehydrogenase: A0U91_10275.

## Phosphate acetyltransferase-acetate kinase pathway, acetyl-CoA => acetate (module M00579, complete in this genome)
1. Acetyl-CoA <=> Acetyl phosphate. Acetyl-CoA + Orthophosphate <=> CoA + Acetyl phosphate (R00230, EC 2.3.1.8). Catalysed by phosphate acetyltransferase: A0U91_00360.
2. Acetyl phosphate <=> Acetate. ATP + Acetate <=> ADP + Acetyl phosphate (R00315, EC 2.7.2.1). Catalysed by acetate kinase: A0U91_00365.

## CAM (Crassulacean acid metabolism), light (module M00169, complete in this genome)
1. (S)-Malate <=> Pyruvate + CO2. (S)-Malate + NADP+ <=> Pyruvate + CO2 + NADPH + H+ (R00216, EC 1.1.1.40). Catalysed by malate dehydrogenase (oxaloacetate-decarboxylating)(NADP+): A0U91_08095.
2. Pyruvate <=> Phosphoenolpyruvate. ATP + Pyruvate + Orthophosphate <=> AMP + Phosphoenolpyruvate + Diphosphate (R00206, EC 2.7.9.1). Catalysed by pyruvate, orthophosphate dikinase: A0U91_12505.

## Pentose phosphate pathway (Pentose phosphate cycle) (module M00004, partly present)
1. beta-D-Glucose 6-phosphate <=> D-Glucono-1,5-lactone 6-phosphate. Reaction R02736 (A0U91_12625), as in step 1 of module M00006. Alternatively: Reaction R10907 (A0U91_12625), as in step 1 of module M00006.
2. D-Glucono-1,5-lactone 6-phosphate <=> 6-Phospho-D-gluconate. Reaction R02035 (A0U91_10265, A0U91_02525), as in step 2 of module M00006.
3. 6-Phospho-D-gluconate <=> D-Ribulose 5-phosphate. Reaction R01528 (A0U91_10275), as in step 3 of module M00006. Alternatively: Reaction R10221 (A0U91_10275), as in step 3 of module M00006.
4. D-Ribulose 5-phosphate <=> D-Xylulose 5-phosphate (R01529, EC 5.1.3.1). Catalysed by ribulose-phosphate 3-epimerase: A0U91_03930.
5. From the product of step 3: D-Ribulose 5-phosphate <=> D-Ribose 5-phosphate. Reaction R01056. No gene is listed for this step.
6. D-Ribose 5-phosphate + D-Xylulose 5-phosphate <=> Sedoheptulose 7-phosphate + D-Glyceraldehyde 3-phosphate. Sedoheptulose 7-phosphate + D-Glyceraldehyde 3-phosphate <=> D-Ribose 5-phosphate + D-Xylulose 5-phosphate (R01641, EC 2.2.1.1). Catalysed by transketolase: A0U91_08645, A0U91_10285.
7. Sedoheptulose 7-phosphate + D-Glyceraldehyde 3-phosphate <=> D-Erythrose 4-phosphate + D-Fructose 6-phosphate (R08575, EC 2.2.1.2). Catalysed by transaldolase / glucose-6-phosphate isomerase: A0U91_10280.
8. D-Erythrose 4-phosphate + D-Xylulose 5-phosphate <=> D-Fructose 6-phosphate + D-Glyceraldehyde 3-phosphate. D-Fructose 6-phosphate + D-Glyceraldehyde 3-phosphate <=> D-Erythrose 4-phosphate + D-Xylulose 5-phosphate (R01067, EC 2.2.1.1). Catalysed by transketolase: A0U91_08645, A0U91_10285.
9. D-Fructose 6-phosphate <=> alpha-D-Glucose 6-phosphate. alpha-D-Glucose 6-phosphate <=> D-Fructose 6-phosphate (R13199, EC 5.3.1.9). Catalysed by transaldolase / glucose-6-phosphate isomerase: A0U91_10280.
10. alpha-D-Glucose 6-phosphate <=> beta-D-Glucose 6-phosphate (R02739, EC 5.3.1.9). Catalysed by transaldolase / glucose-6-phosphate isomerase: A0U91_10280.

## Reductive pentose phosphate cycle (Calvin cycle) (module M00165, partly present)
1. CO2 + D-Ribulose 1,5-bisphosphate <=> 3-Phospho-D-glycerate. Reaction R00024. No gene is listed for this step.
2. 3-Phospho-D-glycerate <=> 3-Phospho-D-glyceroyl phosphate. ATP + 3-Phospho-D-glycerate <=> ADP + 3-Phospho-D-glyceroyl phosphate (R01512, EC 2.7.2.3). Catalysed by phosphoglycerate kinase: pgk (A0U91_08635).
3. 3-Phospho-D-glyceroyl phosphate <=> D-Glyceraldehyde 3-phosphate. D-Glyceraldehyde 3-phosphate + Orthophosphate + NAD+ <=> 3-Phospho-D-glyceroyl phosphate + NADH + H+ (R01061, EC 1.2.1.12). Catalysed by glyceraldehyde 3-phosphate dehydrogenase (phosphorylating): gapA (A0U91_08640).
4. D-Glyceraldehyde 3-phosphate <=> Glycerone phosphate (R01015, EC 5.3.1.1). Catalysed by triosephosphate isomerase (TIM): A0U91_02000.
5. D-Glyceraldehyde 3-phosphate + Glycerone phosphate <=> D-Fructose 1,6-bisphosphate. D-Fructose 1,6-bisphosphate <=> Glycerone phosphate + D-Glyceraldehyde 3-phosphate (R01068, EC 4.1.2.13). Catalysed by fructose-bisphosphate aldolase, class I: A0U91_06665.
6. D-Fructose 1,6-bisphosphate <=> D-Fructose 6-phosphate. D-Fructose 1,6-bisphosphate + H2O <=> D-Fructose 6-phosphate + Orthophosphate (R00762, EC 3.1.3.11). Catalysed by fructose-1,6-bisphosphatase II / sedoheptulose-1,7-bisphosphatase: glpX (A0U91_11860).
7. D-Fructose 6-phosphate + D-Glyceraldehyde 3-phosphate <=> D-Erythrose 4-phosphate + D-Xylulose 5-phosphate. Reaction R01067 (A0U91_08645, A0U91_10285), as in step 8 of module M00004.
8. D-Erythrose 4-phosphate + Glycerone phosphate <=> Sedoheptulose 1,7-bisphosphate. Sedoheptulose 1,7-bisphosphate <=> Glycerone phosphate + D-Erythrose 4-phosphate (R01829, EC 4.1.2.13). Catalysed by fructose-bisphosphate aldolase, class I: A0U91_06665.
9. From the product of step 7: D-Erythrose 4-phosphate + D-Fructose 6-phosphate <=> Sedoheptulose 7-phosphate + D-Glyceraldehyde 3-phosphate. Reaction R08575 (A0U91_10280), as in step 7 of module M00004.
10. From the product of step 8: Sedoheptulose 1,7-bisphosphate <=> Sedoheptulose 7-phosphate. Sedoheptulose 1,7-bisphosphate + H2O <=> Sedoheptulose 7-phosphate + Orthophosphate (R01845, EC 3.1.3.11, 3.1.3.37). Catalysed by fructose-1,6-bisphosphatase II / sedoheptulose-1,7-bisphosphatase: glpX.
11. Sedoheptulose 7-phosphate + D-Glyceraldehyde 3-phosphate <=> D-Ribose 5-phosphate + D-Xylulose 5-phosphate. Reaction R01641 (A0U91_08645, A0U91_10285), as in step 6 of module M00004.
12. D-Ribose 5-phosphate <=> D-Ribulose 5-phosphate. Reaction R01056. No gene is listed for this step.
13. From the product of step 11: D-Xylulose 5-phosphate <=> D-Ribulose 5-phosphate. Reaction R01529 (A0U91_03930), as in step 4 of module M00004.
14. D-Ribulose 5-phosphate <=> D-Ribulose 1,5-bisphosphate. Reaction R01523. No gene is listed for this step.

## Reductive citrate cycle (Arnon-Buchanan cycle) (module M00173, partly present)
1. Acetyl-CoA <=> Pyruvate. 2 Reduced ferredoxin + Acetyl-CoA + CO2 + 2 H+ <=> 2 Oxidized ferredoxin + Pyruvate + CoA (R01196, EC 1.2.7.1). Catalysed by pyruvate-ferredoxin/flavodoxin oxidoreductase: A0U91_00350. Alternatively: Pyruvate + CoA + Oxidized flavodoxin <=> Acetyl-CoA + CO2 + Reduced flavodoxin (R10866, EC 1.2.8.1). Catalysed by pyruvate-ferredoxin/flavodoxin oxidoreductase: A0U91_00350.
2. Pyruvate <=> Phosphoenolpyruvate. Reaction R00206 (A0U91_12505), as in step 2 of module M00169.
3. Phosphoenolpyruvate <=> Oxaloacetate. Orthophosphate + Oxaloacetate <=> H2O + Phosphoenolpyruvate + CO2 (R00345, EC 4.1.1.31). Catalysed by phosphoenolpyruvate carboxylase: A0U91_13635.
4. Oxaloacetate <=> (S)-Malate. Reaction R00342. No gene is listed for this step.
5. (S)-Malate <=> Fumarate. (S)-Malate <=> Fumarate + H2O (R01082, EC 4.2.1.2). Catalysed by fumarate hydratase, class I: A0U91_07485; fumarate hydratase, class II: fumC (A0U91_03015).
6. Fumarate <=> Succinate. Quinone + Succinate <=> Hydroquinone + Fumarate (R02164, EC 1.3.5.1). Catalysed by succinate dehydrogenase flavoprotein subunit: A0U91_08605; succinate dehydrogenase iron-sulfur subunit: A0U91_08610; succinate dehydrogenase cytochrome b subunit: A0U91_08595; succinate dehydrogenase membrane anchor subunit: A0U91_08600.
7. Succinate <=> Succinyl-CoA. Reaction R00405. No gene is listed for this step.
8. Succinyl-CoA <=> 2-Oxoglutarate. Reaction R01197. No gene is listed for this step.
9. 2-Oxoglutarate <=> Isocitrate. Isocitrate + NADP+ <=> 2-Oxoglutarate + CO2 + NADPH + H+ (R00267, EC 1.1.1.42). Catalysed by isocitrate dehydrogenase: A0U91_05120.
10. Isocitrate <=> cis-Aconitate. Isocitrate <=> cis-Aconitate + H2O (R01900, EC 4.2.1.3). Catalysed by aconitate hydratase: A0U91_07565.
11. cis-Aconitate <=> Citrate. Citrate <=> cis-Aconitate + H2O (R01325, EC 4.2.1.3). Catalysed by aconitate hydratase: A0U91_07565.
12. Citrate <=> (3S)-Citryl-CoA. Reaction R01322. No gene is listed for this step.
13. (3S)-Citryl-CoA <=> Oxaloacetate + Acetyl-CoA. Reaction R00354. No gene is listed for this step.

## Methylcitrate cycle (module M00982, partly present)
1. Oxaloacetate + Propanoyl-CoA <=> 2-Methylcitrate. 2-Methylcitrate + CoA <=> Propanoyl-CoA + Oxaloacetate + H2O (R00931, EC 2.3.3.5). Catalysed by 2-methylcitrate synthase: A0U91_05790.
2. 2-Methylcitrate <=> 2-Methyl-trans-aconitate. Reaction R11263. No gene is listed for this step.
3. 2-Methyl-trans-aconitate <=> (Z)-But-2-ene-1,2,3-tricarboxylate. Reaction R11264. No gene is listed for this step.
  Alternative to steps 2-3: 2-Methylcitrate <=> (Z)-But-2-ene-1,2,3-tricarboxylate. 2-Methylcitrate <=> (Z)-But-2-ene-1,2,3-tricarboxylate + H2O (R04424, EC 4.2.1.79). Catalysed by 2-methylcitrate dehydratase: A0U91_05795.
4. (Z)-But-2-ene-1,2,3-tricarboxylate <=> (2S,3R)-3-Hydroxybutane-1,2,3-tricarboxylate. (2S,3R)-3-Hydroxybutane-1,2,3-tricarboxylate <=> (Z)-But-2-ene-1,2,3-tricarboxylate + H2O (R04425, EC 4.2.1.99). Catalysed by aconitate hydratase A / 2-methylisocitrate dehydratase: A0U91_07565.
5. (2S,3R)-3-Hydroxybutane-1,2,3-tricarboxylate <=> Succinate. Reaction R00409. No gene is listed for this step.
6. Succinate <=> Fumarate. Reaction R02164 (A0U91_08605, A0U91_08610, A0U91_08595, A0U91_08600), as in step 6 of module M00173.
7. Fumarate <=> (S)-Malate. Reaction R01082 (A0U91_07485, fumC), as in step 5 of module M00173.
8. (S)-Malate <=> Oxaloacetate. (S)-Malate + Quinone <=> Oxaloacetate + Hydroquinone (R00361, EC 1.1.5.4). Catalysed by malate dehydrogenase (quinone): A0U91_02375.

## Assimilatory sulfate reduction, sulfate => H2S (module M00176, partly present)
1. Sulfate <=> Adenylyl sulfate. ATP + Sulfate <=> Diphosphate + Adenylyl sulfate (R00529, EC 2.7.7.4). Catalysed by bifunctional enzyme CysN/CysC: A0U91_02320; sulfate adenylyltransferase subunit 2: A0U91_02325.
2. Adenylyl sulfate <=> 3'-Phosphoadenylyl sulfate. ATP + Adenylyl sulfate <=> ADP + 3'-Phosphoadenylyl sulfate (R00509, EC 2.7.1.25). Catalysed by bifunctional enzyme CysN/CysC: A0U91_02320.
3. 3'-Phosphoadenylyl sulfate <=> Sulfite. Thioredoxin + 3'-Phosphoadenylyl sulfate <=> Thioredoxin disulfide + Sulfite + Adenosine 3',5'-bisphosphate (R02021, EC 1.8.4.8). Catalysed by phosphoadenosine phosphosulfate reductase: A0U91_02330.
4. Sulfite <=> Hydrogen sulfide. Hydrogen sulfide + 3 NADP+ + 3 H2O <=> Sulfite + 3 NADPH + 3 H+ (R00858, EC 1.8.1.2). Catalysed by sulfite reductase (NADPH) hemoprotein beta-component: A0U91_02295.

## Further reactions
  Acetyl-CoA <=> Malonyl-CoA. ATP + Acetyl-CoA + HCO3- <=> ADP + Orthophosphate + Malonyl-CoA (R00742, EC 6.4.1.2). Catalysed by acetyl-CoA carboxylase, biotin carboxylase subunit: A0U91_01355, A0U91_07620; acetyl-CoA carboxylase carboxyl transferase subunit beta: A0U91_09060; acetyl-CoA carboxylase biotin carboxyl carrier protein: A0U91_01360, A0U91_07615.
  Propenoyl-CoA <=> Propanoyl-CoA. Propanoyl-CoA + NADP+ <=> Propenoyl-CoA + NADPH + H+ (R00919, EC 1.3.1.84, 1.3.1.-). Catalysed by acryloyl-coenzyme A reductase: A0U91_09345; acrylyl-CoA reductase (NADPH): A0U91_06360.
  Oxaloacetate + Acetyl-CoA <=> Citrate. Citrate + CoA <=> Acetyl-CoA + H2O + Oxaloacetate (R00351, EC 2.3.3.1, 2.3.3.5). Catalysed by citrate synthase: gltA (A0U91_02840); 2-methylcitrate synthase: A0U91_05790.
  Isocitrate <=> Oxalosuccinate. Isocitrate + NADP+ <=> Oxalosuccinate + NADPH + H+ (R01899, EC 1.1.1.42). Catalysed by isocitrate dehydrogenase: A0U91_05120.
  Oxalosuccinate <=> 2-Oxoglutarate. Oxalosuccinate <=> 2-Oxoglutarate + CO2 (R00268, EC 1.1.1.42). Catalysed by isocitrate dehydrogenase: A0U91_05120.
  2-Oxoglutarate <=> L-Glutamate. L-Glutamate + NADP+ + H2O <=> 2-Oxoglutarate + Ammonia + NADPH + H+ (R00248, EC 1.4.1.13). Catalysed by glutamate synthase (NADPH) large chain: A0U91_12050; glutamate synthase (NADPH) small chain: A0U91_12045.
  5-Aminopentanoate <=> 5-Oxopentanoate. 5-Aminopentanoate + 2-Oxoglutarate <=> 5-Oxopentanoate + L-Glutamate (R02274, EC 2.6.1.48). Catalysed by 4-aminobutyrate aminotransferase / (S)-3-amino-2-methylpropionate transaminase / 5-aminovalerate transaminase: A0U91_06260.
  5-Oxopentanoate <=> Glutarate. 5-Oxopentanoate + NAD+ + H2O <=> Glutarate + NADH + H+ (R02401, EC 1.2.1.20). Catalysed by succinate-semialdehyde dehydrogenase / glutarate-semialdehyde dehydrogenase: A0U91_10765, A0U91_11365.
  L-Lysine <=> D-Lysine (R00460, EC 5.1.1.10). Catalysed by amino-acid racemase: A0U91_05215.
  Glycine <=> L-Serine. 5,10-Methylenetetrahydrofolate + Glycine + H2O <=> Tetrahydrofolate + L-Serine (R00945, EC 2.1.2.1). Catalysed by glycine hydroxymethyltransferase: glyA (A0U91_12380).
  Hydroxypyruvate <=> D-Glycerate. D-Glycerate + NAD+ <=> Hydroxypyruvate + NADH + H+ (R01388, EC 1.1.1.81). Catalysed by glyoxylate/hydroxypyruvate reductase: A0U91_11565.
  Acetate <=> Acetyl-CoA. ATP + Acetate + CoA <=> AMP + Diphosphate + Acetyl-CoA (R00235, EC 6.2.1.1). Catalysed by acetyl-CoA synthetase: A0U91_04615, A0U91_05780.
  10-Formyltetrahydrofolate <=> 5,10-Methenyltetrahydrofolate. 5,10-Methenyltetrahydrofolate + H2O <=> 10-Formyltetrahydrofolate + H+ (R01655, EC 3.5.4.9). Catalysed by methylenetetrahydrofolate dehydrogenase (NADP+) / methenyltetrahydrofolate cyclohydrolase: A0U91_06830.
  5,10-Methenyltetrahydrofolate <=> 5,10-Methylenetetrahydrofolate. 5,10-Methylenetetrahydrofolate + NADP+ <=> 5,10-Methenyltetrahydrofolate + NADPH (R01220, EC 1.5.1.5). Catalysed by methylenetetrahydrofolate dehydrogenase (NADP+) / methenyltetrahydrofolate cyclohydrolase: A0U91_06830.
  L-Aspartate <=> 4-Phospho-L-aspartate. ATP + L-Aspartate <=> ADP + 4-Phospho-L-aspartate (R00480, EC 2.7.2.4). Catalysed by aspartate kinase: A0U91_02515.
  4-Phospho-L-aspartate <=> L-Aspartate 4-semialdehyde. L-Aspartate 4-semialdehyde + Orthophosphate + NADP+ <=> 4-Phospho-L-aspartate + NADPH + H+ (R02291, EC 1.2.1.11). Catalysed by aspartate-semialdehyde dehydrogenase: A0U91_08590.
  3-Oxopropanoate <=> Acetyl-CoA. 3-Oxopropanoate + CoA + NAD+ <=> Acetyl-CoA + CO2 + NADH + H+ (R00705, EC 1.2.1.18, 1.2.1.27). Catalysed by malonate-semialdehyde dehydrogenase (acetylating) / methylmalonate-semialdehyde dehydrogenase: A0U91_11645.
  3-Oxopropanoate <=> Acetyl-CoA. 3-Oxopropanoate + CoA + NADP+ <=> Acetyl-CoA + CO2 + NADPH + H+ (R00706, EC 1.2.1.18). Catalysed by malonate-semialdehyde dehydrogenase (acetylating) / methylmalonate-semialdehyde dehydrogenase: A0U91_11645.
  Glycolaldehyde <=> Glycolate. Glycolaldehyde + NAD+ + H2O <=> Glycolate + NADH + H+ (R01333, EC 1.2.1.21). Catalysed by lactaldehyde dehydrogenase / glycolaldehyde dehydrogenase: A0U91_08505.
  Glycolate <=> Glyoxylate. Glycolate + NADP+ <=> Glyoxylate + NADPH + H+ (R00465, EC 1.1.1.79). Catalysed by glyoxylate/hydroxypyruvate reductase: A0U91_11565.
  Succinate <=> Succinyl-CoA. Succinyl-CoA + Acetate <=> Acetyl-CoA + Succinate (R10343, EC 2.8.3.18). Catalysed by succinyl-CoA:acetate CoA-transferase: A0U91_02820.
  Pyruvate <=> Phosphoenolpyruvate. ATP + Pyruvate <=> ADP + Phosphoenolpyruvate (R00200, EC 2.7.1.40). Catalysed by pyruvate kinase: A0U91_05295.
  Pyruvate <=> Acetyl-CoA. Pyruvate + CoA + NAD+ <=> Acetyl-CoA + CO2 + NADH + H+ (R00209, EC 1.2.1.104). Catalysed by pyruvate dehydrogenase E1 component subunit alpha: A0U91_02035; pyruvate dehydrogenase E1 component subunit beta: A0U91_02040; dihydrolipoyl dehydrogenase: A0U91_02050, A0U91_04255; pyruvate dehydrogenase E2 component (dihydrolipoyllysine-residue acetyltransferase): A0U91_02045, A0U91_05495.
  Succinate semialdehyde <=> Succinate. Succinate semialdehyde + NAD+ + H2O <=> Succinate + NADH + H+ (R00713, EC 1.2.1.16). Catalysed by succinate-semialdehyde dehydrogenase / glutarate-semialdehyde dehydrogenase: A0U91_10765, A0U91_11365.
  Succinate semialdehyde <=> Succinate. Succinate semialdehyde + NADP+ + H2O <=> Succinate + NADPH + H+ (R00714, EC 1.2.1.16, 1.2.1.79). Catalysed by succinate-semialdehyde dehydrogenase / glutarate-semialdehyde dehydrogenase: A0U91_10765, A0U91_11365.
  L-Glutamate <=> L-Glutamine. 2 L-Glutamate + NADP+ <=> L-Glutamine + 2-Oxoglutarate + NADPH + H+ (R00114, EC 1.4.1.13). Catalysed by glutamate synthase (NADPH) large chain: A0U91_12050; glutamate synthase (NADPH) small chain: A0U91_12045.
  2-Oxoglutarate <=> Succinyl-CoA. 2-Oxoglutarate + CoA + NAD+ <=> Succinyl-CoA + CO2 + NADH + H+ (R08549, EC 1.2.1.105). Catalysed by 2-oxoglutarate dehydrogenase E1 component: sucA (A0U91_04265); dihydrolipoyl dehydrogenase: A0U91_02050, A0U91_04255; 2-oxoglutarate dehydrogenase E2 component (dihydrolipoamide succinyltransferase): A0U91_04260.
  4-Aminobutanoate <=> Succinate semialdehyde. 4-Aminobutanoate + 2-Oxoglutarate <=> Succinate semialdehyde + L-Glutamate (R01648, EC 2.6.1.19). Catalysed by 4-aminobutyrate aminotransferase / (S)-3-amino-2-methylpropionate transaminase / 5-aminovalerate transaminase: A0U91_06260.
  L-Glutamate <=> L-Glutamyl-tRNA(Glu). tRNA(Glu) + L-Glutamate + ATP <=> L-Glutamyl-tRNA(Glu) + Diphosphate + AMP (R05578, EC 6.1.1.17). Catalysed by glutamyl-tRNA synthetase: A0U91_04285, A0U91_12460.
  5-Aminolevulinate <=> Porphobilinogen. 2 5-Aminolevulinate <=> Porphobilinogen + 2 H2O (R00036, EC 4.2.1.24). Catalysed by porphobilinogen synthase: A0U91_12370.
  Hydroxymethylbilane <=> Uroporphyrinogen III. Hydroxymethylbilane <=> Uroporphyrinogen III + H2O (R03165, EC 4.2.1.75). Catalysed by uroporphyrinogen-III synthase: A0U91_04080.
  Uroporphyrinogen III <=> Precorrin 2. 2 S-Adenosyl-L-methionine + Uroporphyrinogen III <=> 2 S-Adenosyl-L-homocysteine + Precorrin 2 (R03194, EC 2.1.1.107). Catalysed by uroporphyrin-III C-methyltransferase / precorrin-2 dehydrogenase / sirohydrochlorin ferrochelatase: A0U91_03205.
  Precorrin 2 <=> Sirohydrochlorin. Precorrin 2 + NAD+ <=> Sirohydrochlorin + NADH + H+ (R03947, EC 1.3.1.76). Catalysed by uroporphyrin-III C-methyltransferase / precorrin-2 dehydrogenase / sirohydrochlorin ferrochelatase: A0U91_03205.
  Isocitrate <=> 2-Oxoglutarate. Isocitrate + NAD+ <=> 2-Oxoglutarate + CO2 + NADH + H+ (R00709, EC 1.1.1.41). Catalysed by isocitrate dehydrogenase (NAD+): A0U91_02965.
  3-Phospho-D-glycerate <=> 3-Phosphonooxypyruvate. 3-Phospho-D-glycerate + NAD+ <=> 3-Phosphonooxypyruvate + NADH + H+ (R01513, EC 1.1.1.95). Catalysed by D-3-phosphoglycerate dehydrogenase / 2-oxoglutarate reductase: A0U91_02175.
  D-Ribose 5-phosphate <=> 5-Phospho-alpha-D-ribose 1-diphosphate. ATP + D-Ribose 5-phosphate <=> AMP + 5-Phospho-alpha-D-ribose 1-diphosphate (R01049, EC 2.7.6.1). Catalysed by ribose-phosphate pyrophosphokinase: A0U91_05940.
  D-Lysine <=> 6-Amino-2-oxohexanoate. D-Lysine + 2-Oxo acid <=> 6-Amino-2-oxohexanoate + D-Amino acid (R02851, EC 2.6.1.21). Catalysed by D-alanine transaminase: A0U91_14305.
  L-Serine <=> O-Acetyl-L-serine. L-Serine + Acetyl-CoA <=> O-Acetyl-L-serine + CoA (R00586, EC 2.3.1.30). Catalysed by serine O-acetyltransferase: A0U91_09935, A0U91_12965.
  Hydrogen sulfide + O-Acetyl-L-serine <=> Acetate + L-Cysteine. O-Acetyl-L-serine + Hydrogen sulfide <=> L-Cysteine + Acetate (R00897, EC 2.5.1.47). Catalysed by cysteine synthase: A0U91_04345, A0U91_10450.
  L-Serine <=> 5,10-Methylenetetrahydromethanopterin. L-Serine + 5,6,7,8-Tetrahydromethanopterin <=> 5,10-Methylenetetrahydromethanopterin + Glycine + H2O (R09099, EC 2.1.2.1). Catalysed by glycine hydroxymethyltransferase: glyA.
  2-Phospho-D-glycerate <=> 3-Phospho-D-glycerate (R01518, EC 5.4.2.11, 5.4.2.12). Catalysed by 2,3-bisphosphoglycerate-independent phosphoglycerate mutase: A0U91_03325; 2,3-bisphosphoglycerate-dependent phosphoglycerate mutase: A0U91_04070.
  alpha-D-Glucose 6-phosphate <=> beta-D-Fructose 6-phosphate (R02740, EC 5.3.1.9). Catalysed by transaldolase / glucose-6-phosphate isomerase: A0U91_10280.
  Formate <=> CO2. Formate + NAD+ <=> H+ + CO2 + NADH (R00519, EC 1.17.1.9). Catalysed by formate dehydrogenase iron-sulfur subunit: A0U91_00730; formate dehydrogenase subunit gamma: A0U91_00735.
  Methylamine <=> Formaldehyde. Methylamine + H2O + 2 Amicyanin <=> Formaldehyde + Ammonia + 2 Reduced amicyanin + 2 H+ (R00606, EC 1.4.9.1). Catalysed by methylamine dehydrogenase light chain: A0U91_00065.
  S-(Hydroxymethyl)glutathione <=> S-Formylglutathione. S-(Hydroxymethyl)glutathione + NAD+ <=> S-Formylglutathione + NADH + H+ (R06983, EC 1.1.1.284). Catalysed by S-(hydroxymethyl)glutathione dehydrogenase / alcohol dehydrogenase: A0U91_08005.
  S-Formylglutathione <=> Formate. S-Formylglutathione + H2O <=> Formate + Glutathione (R00527, EC 3.1.2.12). Catalysed by S-formylglutathione hydrolase: A0U91_03135.
  D-Gluconic acid <=> 2-Keto-D-gluconic acid. D-Gluconic acid + FAD <=> 2-Keto-D-gluconic acid + FADH2 (R01741, EC 1.1.99.3). Catalysed by gluconate 2-dehydrogenase alpha chain: A0U91_11520; gluconate 2-dehydrogenase gamma chain: A0U91_11525.
  L-Aspartate 4-semialdehyde <=> (2S,4S)-4-Hydroxy-2,3,4,5-tetrahydrodipicolinate. L-Aspartate 4-semialdehyde + Pyruvate <=> (2S,4S)-4-Hydroxy-2,3,4,5-tetrahydrodipicolinate + H2O (R10147, EC 4.3.3.7). Catalysed by 4-hydroxy-tetrahydrodipicolinate synthase: A0U91_02200.
  Xanthine <=> Urate. Xanthine + NAD+ + H2O <=> Urate + NADH + H+ (R02103, EC 1.17.1.4). Catalysed by xanthine dehydrogenase large subunit: A0U91_00705.
  5-Hydroxyisourate <=> 5-Hydroxy-2-oxo-4-ureido-2,5-dihydro-1H-imidazole-5-carboxylate. 5-Hydroxyisourate + H2O <=> 5-Hydroxy-2-oxo-4-ureido-2,5-dihydro-1H-imidazole-5-carboxylate (R06601, EC 3.5.2.17). Catalysed by 5-hydroxyisourate hydrolase: A0U91_00685.
  (S)-Allantoin <=> Allantoate. (S)-Allantoin + H2O <=> Allantoate (R02425, EC 3.5.2.5). Catalysed by allantoinase: A0U91_00675.
  Ammonia <=> L-Glutamine. ATP + L-Glutamate + Ammonia <=> ADP + Orthophosphate + L-Glutamine (R00253, EC 6.3.1.2). Catalysed by glutamine synthetase: glnA (A0U91_05080).
  Allantoate <=> (S)-Ureidoglycine. Allantoate + H2O <=> (S)-Ureidoglycine + Ammonia + CO2 (R02423, EC 3.5.3.9). Catalysed by allantoate deiminase: A0U91_00635.
  Urate <=> 5-Hydroxyisourate. Urate + NADH + H+ + Oxygen <=> 5-Hydroxyisourate + NAD+ + H2O (R09514, EC 1.14.13.113). Catalysed by FAD-dependent urate hydroxylase: A0U91_00670, A0U91_07260.
  O-Succinyl-L-homoserine + Hydrogen sulfide <=> L-Homocysteine + Succinate (R01288, EC 2.5.1.-). Catalysed by O-succinylhomoserine sulfhydrylase: A0U91_12835.
  Hydrogen sulfide <=> Polysulfide. n Hydrogen sulfide + n Quinone <=> Polysulfide + n Hydroquinone (R10152, EC 1.8.5.4). Catalysed by sulfide:quinone oxidoreductase: A0U91_12755.
  Thiosulfate <=> Sulfite. Thiosulfate + Cyanide ion <=> Sulfite + Thiocyanate (R01931, EC 2.8.1.1). Catalysed by thiosulfate/3-mercaptopyruvate sulfurtransferase: A0U91_02160, A0U91_07585.
  D-Glucose 1-phosphate <=> UDP-glucose. UTP + D-Glucose 1-phosphate <=> Diphosphate + UDP-glucose (R00289, EC 2.7.7.9). Catalysed by UTP--glucose-1-phosphate uridylyltransferase: A0U91_02565.
  UDP-glucose <=> UDP-glucuronate. UDP-glucose + H2O + 2 NAD+ <=> UDP-glucuronate + 2 NADH + 2 H+ (R00286, EC 1.1.1.22). Catalysed by UDPglucose 6-dehydrogenase: A0U91_04675.
  O-Phospho-L-serine <=> L-Serine. O-Phospho-L-serine + H2O <=> L-Serine + Orthophosphate (R00582, EC 3.1.3.3). Catalysed by phosphoserine phosphatase: A0U91_12425.
  (R)-Lactate <=> Pyruvate. (R)-Lactate + NAD+ <=> Pyruvate + NADH + H+ (R00704, EC 1.1.1.28). Catalysed by D-lactate dehydrogenase (quinone): A0U91_10230.
  Ethanol <=> Acetaldehyde. Ethanol + NAD+ <=> Acetaldehyde + NADH + H+ (R00754, EC 1.1.1.1). Catalysed by S-(hydroxymethyl)glutathione dehydrogenase / alcohol dehydrogenase: A0U91_08005.
  D-Fructose 1-phosphate <=> Glycerone phosphate. D-Fructose 1-phosphate <=> Glycerone phosphate + D-Glyceraldehyde (R02568, EC 4.1.2.13). Catalysed by fructose-bisphosphate aldolase, class I: A0U91_06665.
  alpha-D-Glucose <=> beta-D-Glucose (R01602, EC 5.1.3.3). Catalysed by aldose 1-epimerase: A0U91_05060.
  D-Glucono-1,5-lactone <=> D-Gluconic acid. D-Glucono-1,5-lactone + H2O <=> D-Gluconic acid (R01519, EC 3.1.1.17). Catalysed by gluconolactonase: A0U91_05290.
  D-Glucose 1-phosphate <=> alpha-D-Glucose 6-phosphate (R00959, EC 5.4.2.2). Catalysed by phosphoglucomutase: A0U91_00625.
  myo-Inositol <=> 2,4,6/3,5-Pentahydroxycyclohexanone. myo-Inositol + NAD+ <=> 2,4,6/3,5-Pentahydroxycyclohexanone + NADH + H+ (R01183, EC 1.1.1.18). Catalysed by myo-inositol 2-dehydrogenase / D-chiro-inositol 1-dehydrogenase: A0U91_12745.
  Pyridoxamine <=> Pyridoxal. Pyridoxamine + H2O + Oxygen <=> Pyridoxal + Ammonia + Hydrogen peroxide (R01710, EC 1.4.3.5). Catalysed by pyridoxamine 5'-phosphate oxidase: A0U91_02395.
  Pyridoxine <=> Pyridoxal. Pyridoxine + Oxygen <=> Pyridoxal + Hydrogen peroxide (R01711, EC 1.4.3.5). Catalysed by pyridoxamine 5'-phosphate oxidase: A0U91_02395.
  O-Phospho-L-homoserine <=> L-Threonine. O-Phospho-L-homoserine + H2O <=> L-Threonine + Orthophosphate (R01466, EC 4.2.3.1). Catalysed by threonine synthase: A0U91_13555.
  L-Threonine <=> Glycine. L-Threonine <=> Glycine + Acetaldehyde (R00751, EC 4.1.2.48). Catalysed by threonine aldolase: A0U91_06215.
  L-Homoserine <=> L-Aspartate 4-semialdehyde. L-Homoserine + NAD+ <=> L-Aspartate 4-semialdehyde + NADH + H+ (R01773, EC 1.1.1.3). Catalysed by homoserine dehydrogenase: A0U91_11865.
  L-Homoserine <=> L-Aspartate 4-semialdehyde. L-Homoserine + NADP+ <=> L-Aspartate 4-semialdehyde + NADPH + H+ (R01775, EC 1.1.1.3). Catalysed by homoserine dehydrogenase: A0U91_11865.
  (S)-Lactaldehyde <=> (S)-Lactate. (S)-Lactaldehyde + NAD+ + H2O <=> (S)-Lactate + NADH + H+ (R01446, EC 1.2.1.22). Catalysed by lactaldehyde dehydrogenase / glycolaldehyde dehydrogenase: A0U91_08505.
  epsilon-Caprolactone <=> 6-Hydroxyhexanoic acid. epsilon-Caprolactone + H2O <=> 6-Hydroxyhexanoic acid (R03751, EC 3.1.1.17). Catalysed by gluconolactonase: A0U91_05290.
  LL-2,6-Diaminoheptanedioate <=> meso-2,6-Diaminoheptanedioate (R02735, EC 5.1.1.7). Catalysed by diaminopimelate epimerase: A0U91_07335.
  meso-2,6-Diaminoheptanedioate <=> L-Lysine. meso-2,6-Diaminoheptanedioate <=> L-Lysine + CO2 (R00451, EC 4.1.1.20). Catalysed by diaminopimelate decarboxylase: A0U91_03980.
  2-Carboxy-2,5-dihydro-5-oxofuran-2-acetate <=> 2-Oxo-2,3-dihydrofuran-5-acetate. 2-Carboxy-2,5-dihydro-5-oxofuran-2-acetate <=> 2-Oxo-2,3-dihydrofuran-5-acetate + CO2 (R03470, EC 4.1.1.44). Catalysed by 4-carboxymuconolactone decarboxylase: A0U91_01080.
  O-Phospho-L-serine <=> 3-Phosphonooxypyruvate. O-Phospho-L-serine + 2-Oxoglutarate <=> 3-Phosphonooxypyruvate + L-Glutamate (R04173, EC 2.6.1.52). Catalysed by phosphoserine aminotransferase: A0U91_08565.
  2,3,4,5-Tetrahydrodipicolinate <=> (2S,4S)-4-Hydroxy-2,3,4,5-tetrahydrodipicolinate. 2,3,4,5-Tetrahydrodipicolinate + NAD+ + H2O <=> (2S,4S)-4-Hydroxy-2,3,4,5-tetrahydrodipicolinate + NADH + H+ (R04198, EC 1.17.1.8). Catalysed by 4-hydroxy-tetrahydrodipicolinate reductase: A0U91_06540.
  2,3,4,5-Tetrahydrodipicolinate <=> (2S,4S)-4-Hydroxy-2,3,4,5-tetrahydrodipicolinate. 2,3,4,5-Tetrahydrodipicolinate + NADP+ + H2O <=> (2S,4S)-4-Hydroxy-2,3,4,5-tetrahydrodipicolinate + NADPH + H+ (R04199, EC 1.17.1.8). Catalysed by 4-hydroxy-tetrahydrodipicolinate reductase: A0U91_06540.
  2,3,4,5-Tetrahydrodipicolinate <=> N-Succinyl-2-L-amino-6-oxoheptanedioate. Succinyl-CoA + 2,3,4,5-Tetrahydrodipicolinate + H2O <=> CoA + N-Succinyl-2-L-amino-6-oxoheptanedioate (R04365, EC 2.3.1.117). Catalysed by 2,3,4,5-tetrahydropyridine-2,6-dicarboxylate N-succinyltransferase: A0U91_04855.
  N-Succinyl-LL-2,6-diaminoheptanedioate <=> N-Succinyl-2-L-amino-6-oxoheptanedioate. N-Succinyl-LL-2,6-diaminoheptanedioate + 2-Oxoglutarate <=> N-Succinyl-2-L-amino-6-oxoheptanedioate + L-Glutamate (R04475, EC 2.6.1.17). Catalysed by acetylornithine/N-succinyldiaminopimelate aminotransferase: A0U91_04445; N-succinyldiaminopimelate aminotransferase: A0U91_05090.
  trans-3-Chloro-2-propene-1-ol <=> trans-3-Chloroallyl aldehyde. trans-3-Chloro-2-propene-1-ol + NAD+ <=> trans-3-Chloroallyl aldehyde + NADH + H+ (R05233, EC 1.1.1.1). Catalysed by S-(hydroxymethyl)glutathione dehydrogenase / alcohol dehydrogenase: A0U91_08005.
  cis-3-Chloro-2-propene-1-ol <=> cis-3-Chloroallyl aldehyde. cis-3-Chloro-2-propene-1-ol + NAD+ <=> cis-3-Chloroallyl aldehyde + NADH + H+ (R05234, EC 1.1.1.1). Catalysed by S-(hydroxymethyl)glutathione dehydrogenase / alcohol dehydrogenase: A0U91_08005.
  1-Carboxybiuret <=> Urea-1,3-dicarboxylate. 1-Carboxybiuret + H2O <=> Urea-1,3-dicarboxylate + Ammonia (R12333, EC 3.5.1.131). Catalysed by 1-carboxybiuret hydrolase: A0U91_00650.
  1-Hydroxymethylnaphthalene <=> 1-Naphthaldehyde. 1-Hydroxymethylnaphthalene + NAD+ <=> 1-Naphthaldehyde + NADH + H+ (R06917, EC 1.1.1.1). Catalysed by S-(hydroxymethyl)glutathione dehydrogenase / alcohol dehydrogenase: A0U91_08005.
  (2-Naphthyl)methanol <=> 2-Naphthaldehyde. (2-Naphthyl)methanol + NAD+ <=> 2-Naphthaldehyde + NADH + H+ (R06927, EC 1.1.1.1). Catalysed by S-(hydroxymethyl)glutathione dehydrogenase / alcohol dehydrogenase: A0U91_08005.
  Phenylacetonitrile <=> Phenylacetic acid. Phenylacetonitrile + 2 H2O <=> Phenylacetic acid + Ammonia (R07855, EC 3.5.5.1). Catalysed by nitrilase: A0U91_01625, A0U91_11055.
  Benzonitrile <=> Benzoate. Benzonitrile + 2 H2O <=> Benzoate + Ammonia (R05591, EC 3.5.5.1). Catalysed by nitrilase: A0U91_01625, A0U91_11055.
  Ethanol <=> Acetaldehyde. Ethanol + Ubiquinone <=> Acetaldehyde + Ubiquinol (R09479, EC 1.1.5.5). Catalysed by alcohol dehydrogenase (quinone), dehydrogenase subunit: A0U91_08220; alcohol dehydrogenase (quinone), cytochrome c subunit: A0U91_08225.
  1D-chiro-Inositol <=> 1-Keto-D-chiro-inositol. 1D-chiro-Inositol + NAD+ <=> 1-Keto-D-chiro-inositol + NADH + H+ (R09951, EC 1.1.1.369). Catalysed by myo-inositol 2-dehydrogenase / D-chiro-inositol 1-dehydrogenase: A0U91_12745.
  Oxamate <=> Ammonia + Oxalate. Oxamate + H2O <=> Oxalate + Ammonia (R11617, EC 3.5.1.126). Catalysed by oxamate amidohydrolase: A0U91_00655, A0U91_01545.

## Other genes on the map
  A0U91_09110: 2Fe-2S ferredoxin [K04755]

## Modules complete in this genome
  Pentose phosphate pathway, oxidative phase, glucose-6P => ribulose-5P (M00006)
  Phosphate acetyltransferase-acetate kinase pathway, acetyl-CoA => acetate (M00579)
  CAM (Crassulacean acid metabolism), light (M00169)
